One subsystem of 2702.498 (emmamglass/bacterialvaginosis_interactions), a genome-scale metabolic model of Gardnerella vaginalis: 4 reactions and 5 genes.
The model file names no subsystems; reactions are grouped by the subsystem or pathway that their identifiers have in BiGG, VMH, KEGG or MetaCyc, so a group may be only a fragment of its pathway.
Identifiers like gur:Gura_3666 are KEGG genes, often of other species, which seem to stand in for this genome's matching genes.

1. 3-Fumarylpyruvate Fumarylhydrolase, EC 3.7.1.-, 3.7.1.20, 3.7.1.5
   3-Fumarylpyruvate + H2O => Pyruvate + H+ + Fumarate  (cytosol)
   Genes: gur:Gura_3666

2. 3-(4-Hydroxyphenyl)pyruvate keto-enol-isomerase, EC 5.3.2.1
   p-hydroxyphenylpyruvate => 4-Hydroxy-enol-phenylpyruvate  (cytosol)
   Genes: tsh:Tsac_1471 or pmf:P9303_17651

3. 3,4-Dihydroxy-L-Phenylalanine:Oxygen 4,5-Oxidoreductase (Recyclizing), EC 1.13.11.-, 1.13.11.29
   L-Dopa + O2 => 4-(L-Alanin-3-yl)-2-hydroxy-cis,cis-muconate 6-semialdehyde + H+  (cytosol)
   Genes: mtv:RVBD_0781

4. 3,4-Dihydroxyphenylglycolaldehyde Reductase, EC 1.1.1.1
   3,4-Dihydroxymandelaldehyde + NADH + H+ <=> 3,4-Dihydroxyphenylethyleneglycol + NAD  (cytosol)
   Genes: gva:HMPREF0424_0254

Subsystem: Tyrosine metabolism